Inositol phosphate metabolism in Streptococcus pyogenes serotype M3 (strain SSI-1)
Subsystem of Path2Models BMID000000141225, a genome-scale metabolic model of Streptococcus pyogenes serotype M3 (strain SSI-1). It holds 4 reactions and 3 genes.
The model assigns no subsystems; reactions are grouped by the KEGG pathway of their KEGG reaction, so a group may be only a fragment of its pathway. Arrows are two-way because the pipeline did not curate directions.

1. D-glyceraldehyde-3-phosphate aldose-ketose-isomerase, EC 5.3.1.1
   glycerone phosphate <=> D-glyceraldehyde 3-phosphate  (intracellular)
   Genes: SPs1422 or MetaCyc_GHDO_1482_MONOMER

2. 1D-myo-Inositol 3-phosphate phosphohydrolase, EC 3.1.3.25
   H2O + 1D-myo-inositol 3-phosphate(2-) <=> myo-inositol + phosphate  (intracellular)
   Genes: SPs1083

3. 1D-myo-Inositol 4-phosphate phosphohydrolase, EC 3.1.3.25
   H2O + 1D-myo-inositol 4-phosphate(2-) <=> myo-inositol + phosphate  (intracellular)
   Genes: SPs1083

4. 1D-myo-Inositol 1-phosphate phosphohydrolase, EC 3.1.3.25
   H2O + 1D-myo-inositol 1-phosphate(2-) <=> myo-inositol + phosphate  (intracellular)
   Genes: SPs1083